One subsystem of SRR9222398.asm1 (Gibbons-Lab/2021_microbiome_course_data), a genome-scale metabolic model of an organism or community that the file does not name: 6 reactions and 12 genes.
The model file names no subsystems; reactions are grouped by the subsystem or pathway that their identifiers have in BiGG, VMH, KEGG or MetaCyc, so a group may be only a fragment of its pathway.

- Aminoacetone + H2O + O2 => Hydrogen peroxide + Methylglyoxal + Ammonium in the cytosol. Aminoacetone:oxygen oxidoreductase(deaminating)(flavin-containing) (EC 1.4.3.21, 1.4.3.4, 1.4.3.6), no gene assigned.
- H+ + Methylglyoxal + Nicotinamide adenine dinucleotide phosphate - reduced => Acetol cytosol + Nicotinamide adenine dinucleotide phosphate in the cytosol. Aldose reductase (methylglyoxal) (EC 1.1.1.-), encoded by k141_101_33 or k141_110_26 or k141_150_20 or k141_38_25 or k141_49_10 or k141_62_5 or k141_62_77 or k141_90_12.
- H+ + Methylglyoxal + Nicotinamide adenine dinucleotide - reduced => D-Lactaldehyde + Nicotinamide adenine dinucleotide in the cytosol. D-Lactaldehyde:NAD+ 1-oxidoreductase (EC 1.1.1.78, 1.1.1.79), encoded by k141_49_10.
- H+ + D-Lactaldehyde + Nicotinamide adenine dinucleotide - reduced <=> (R)-Propane-1,2-diol + Nicotinamide adenine dinucleotide in the cytosol. Lacaldehyde reductase (R-propane-1,2-diol forming) (EC 1.1.1.77), encoded by k141_49_10 or k141_57_27.
- Reduced glutathione + Methylglyoxal => (R)-S-Lactoylglutathione in the cytosol. Lactoylglutathione lyase (EC 4.4.1.5), encoded by k141_24_88 or k141_68_18.
- Dihydroxyacetone phosphate => Methylglyoxal + Phosphate in the cytosol. Methylglyoxal synthase (EC 4.2.3.3), encoded by k141_24_31 (can also be spontaneous).

Genes: k141_101_33, k141_110_26, k141_150_20, k141_38_25, k141_49_10, k141_62_5, k141_62_77, k141_90_12, k141_57_27, k141_24_88, k141_68_18, k141_24_31

Subsystem: Methylglyoxal Metabolism